Lipopolysaccharide biosynthesis in Escherichia coli O157:H7 str. Sakai
Subsystem of Path2Models BMID000000141309, a genome-scale metabolic model of Escherichia coli O157:H7 str. Sakai. It holds 21 reactions and 29 genes.
The model assigns no subsystems; reactions are grouped by the KEGG pathway of their KEGG reaction, so a group may be only a fragment of its pathway. Arrows are two-way because the pipeline did not curate directions.

- UDP + D-glucosyllipopolysaccharide <-> 1-acyl-sn-glycero-3-phosphoserine + UDP-D-glucose(2-) in the intracellular. UDPglucose:lipopolysaccharide glucosyltransferase (EC 2.4.1.-, 2.4.1.58), encoded by ECs4502. KEGG R01994.
- sedoheptulose 7-phosphate(2-) <-> D-glycero-beta-D-manno-heptose 7-phosphate in the intracellular. D-glycero-beta-D-manno-heptose-7-phosphate aldose-ketose-isomerase (EC 5.3.1.28), encoded by ECs0249. KEGG R05645.
- H(+) + D-glycero-beta-D-manno-heptose 1,7-bisphosphate + ADP <-> D-glycero-beta-D-manno-heptose 7-phosphate + ATP in the intracellular. ATP:D-glycero-beta-D-manno-heptose 7-phosphate 1-phosphotransferase (EC 2.7.1.167), encoded by ECs3935. KEGG R05646.
- D-glycero-beta-D-manno-heptose 1,7-bisphosphate + H2O <-> D-glycero-beta-D-manno-heptose 1-phosphate + phosphate in the intracellular. D-glycero-beta-D-manno-heptose 1,7-bisphosphate 7-phosphohydrolase (EC 3.1.3.82), encoded by ECs0202 or MetaCyc_GJFA_201_MONOMER. KEGG R05647.
- H(+) + D-glycero-beta-D-manno-heptose 1-phosphate + ATP <-> diphosphate(3-) + ADP-D-glycero-D-manno-heptose(2-) in the intracellular. ATP:D-glycero-beta-D-manno-heptose 1-phosphate adenylyltransferase (EC 2.7.7.70), encoded by ECs3935 or MetaCyc_GJFA_3894_MONOMER. KEGG R05644.
- ADP-D-glycero-D-manno-heptose(2-) <-> ADP-L-glycero-beta-D-manno-heptose in the intracellular. ADP-D-glycero-D-manno-heptose 6-epimerase (EC 5.1.3.20), encoded by ECs4497 or MetaCyc_GJFA_4464_MONOMER. KEGG R05176.
- H(+) + diphosphate(3-) + CMP-3-deoxy-D-manno-octulosonate <-> CTP(3-) + 3-deoxy-D-manno-octulosonate in the intracellular. CTP:3-deoxy-D-manno-octulosonate cytidylyltransferase (EC 2.7.7.38), encoded by ECs1001 or MetaCyc_GJFA_999_MONOMER. KEGG R03351.
- phosphate + 3-deoxy-D-manno-octulosonate <-> 8-phosphonato-3-deoxy-D-manno-oct-2-ulosonate(3-) + H2O in the intracellular. 3-Deoxy-D-manno-octulosonate-8-phosphate 8-phosphohydrolase (EC 3.1.3.45), encoded by ECs4077 or MetaCyc_GJFA_4040_MONOMER. KEGG R03350.
- D-arabinose 5-phosphate + H2O + phosphoenolpyruvate <-> 8-phosphonato-3-deoxy-D-manno-oct-2-ulosonate(3-) + phosphate in the intracellular. phosphoenolpyruvate:D-arabinose-5-phosphate C-(1-carboxyvinyl)transferase (phosphate-hydrolysing, 2-carboxy-2-oxoethyl-forming) (EC 2.5.1.55, 4.1.2.16), encoded by ECs1720 or MetaCyc_GJFA_1701_MONOMER. KEGG R03254.
- holo-[acyl-carrier protein] + Kdo2-lipid A(6-) <-> (KDO)2-(lauroyl)-lipid IVA + myristoyl-[acyl-carrier protein] in the intracellular. R05075 (EC 2.3.1.-), encoded by ECs2565. KEGG R05075.
- (KDO)2-(lauroyl)-lipid IVA + holo-[acyl-carrier protein] <-> a dodecanoyl-[acp] + (KDO)2-lipid IVA in the intracellular. R05146 (EC 2.3.1.-), encoded by ECs1432 or MetaCyc_GJFA_1418_MONOMER. KEGG R05146.
- H(+) + CMP + (KDO)2-lipid IVA <-> (KDO)-lipid IVA + CMP-3-deoxy-D-manno-octulosonate in the intracellular. CMP-3-deoxy-D-manno-oct-2-ulosonate:(KDO)-lipid IVA 3-deoxy-D-manno-oct-2-ulosonate transferase (EC 2.4.99.13), encoded by ECs4508 or MetaCyc_GJFA_4475_MONOMER. KEGG R05074, R06285.
- H(+) + (KDO)-lipid IVA + CMP <-> lipid IVA(4-) + CMP-3-deoxy-D-manno-octulosonate in the intracellular. CMP-3-deoxy-D-manno-oct-2-ulosonate:lipid IVA 3-deoxy-D-manno-oct-2-ulosonate transferase (EC 2.4.99.12), encoded by ECs4508 or MetaCyc_GJFA_4475_MONOMER. KEGG R04658.
- H(+) + lipid IVA(4-) + ADP <-> lipid A disaccharide + ATP in the intracellular. ATP:2,3,2',3'-tetrakis(3-hydroxytetradecanoyl)-D-glucosaminyl-beta-D-1,6-glucosaminyl-alpha-phosphate 4-O'-phosphotransferase (EC 2.7.1.130), encoded by ECs0998 or MetaCyc_GJFA_996_MONOMER. KEGG R04657.
- H(+) + lipid A disaccharide + UDP <-> UDP-2,3-bis(3-hydroxytetradecanoyl)-D-glucosamine(2-) + lipid X(2-) in the intracellular. UDP-2,3-bis(3-hydroxytetradecanoyl)glucosamine:2,3-bis-(3-hydroxytetradecanoyl)-alpha-D-glucosaminyl-1-phosphate 2,3-bis(3-hydroxytetradecanoyl)-glucosaminyltransferase (EC 2.4.1.182), encoded by ECs0184 or MetaCyc_GJFA_182_MONOMER. KEGG R04606.
- 2 H(+) + lipid X(2-) + UMP(2-) <-> UDP-2,3-bis(3-hydroxytetradecanoyl)-D-glucosamine(2-) + H2O in the intracellular. UDP-2,3-bis[(3R)-3-hydroxymyristoyl]-alpha-D-glucosamine 2,3-bis[(3R)-3-hydroxymyristoyl]-beta-D-glucosaminyl 1-phosphate phosphohydrolase (EC 3.6.1.54), encoded by ECs0586 or MetaCyc_GJFA_576_MONOMER. KEGG R04549.
- UDP-2,3-bis(3-hydroxytetradecanoyl)-D-glucosamine(2-) + holo-[acyl-carrier protein] <-> (3R)-3-Hydroxytetradecanoyl-[acyl-carrier protein] + UDP-3-O-[(3R)-3-hydroxytetradecanoyl]-D-glucosamine(1-) in the intracellular. (3R)-3-hydroxymyristoyl-[acyl-carrier protein]:UDP-3-O-[(3R)-3-hydroxymyristoyl]-alpha-D-glucosamine N-acetyltransferase (EC 2.3.1.191), encoded by ECs0181. KEGG R04550.
- UDP-3-O-[(3R)-3-hydroxytetradecanoyl]-N-acetyl-alpha-D-glucosamine + holo-[acyl-carrier protein] <-> (3R)-3-Hydroxytetradecanoyl-[acyl-carrier protein] + UDP-N-acetyl-alpha-D-glucosamine(2-) in the intracellular. (R)-3-Hydroxytetradecanoly-[acyl-carrier-protein]:UDP-N-acetyl-glucosamine 3-O-(3-hydroxytetradecanoyl)transferase (EC 2.3.1.129), encoded by ECs0183. KEGG R04567.
- H2O + UDP-3-O-[(3R)-3-hydroxytetradecanoyl]-N-acetyl-alpha-D-glucosamine <-> UDP-3-O-[(3R)-3-hydroxytetradecanoyl]-D-glucosamine(1-) + acetate in the intracellular. UDP-3-O-[(3R)-3-hydroxymyristoyl]-N-acetylglucosamine amidohydrolase (EC 3.5.1.108), encoded by ECs0100 or MetaCyc_GJFA_98_MONOMER. KEGG R04587.
- H2O + D-glycero-alpha-D-manno-heptose 1,7-bisphosphate <-> D-glycero-alpha-D-manno-heptose 1-phosphate + phosphate in the intracellular. D-glycero-alpha-D-manno-heptose 1,7-bisphosphate 7-phosphohydrolase (EC 3.1.3.83), encoded by ECs0202. KEGG R09771.
- sedoheptulose 7-phosphate(2-) <-> D-glycero-alpha-D-manno-heptose 7-phosphate in the intracellular. D-glycero-alpha-D-manno-heptose 7-phosphate aldose-ketose-isomerase (EC 5.3.1.28), encoded by ECs0249. KEGG R09769.